A KEGG organism pathway
Organism: Paracoccus sp. AK26 (Prokaryotes > Bacteria > Alphaproteobacteria > Paracoccus)
The steps and any description are KEGG's general ones. This genome's genes are matched to them by orthology.

Reaction sequence 1
(1) D-Fructose 6-phosphate => D-Glucosamine 6-phosphate. L-Glutamine + D-Fructose 6-phosphate <=> L-Glutamate + D-Glucosamine 6-phosphate (R00768, EC 2.6.1.16). Catalysed by glutamine---fructose-6-phosphate transaminase (isomerizing): FIU66_14230, glmS (FIU66_03740).
(2) D-Glucosamine 6-phosphate <=> alpha-D-Glucosamine 1-phosphate. alpha-D-Glucosamine 1-phosphate <=> D-Glucosamine 6-phosphate (R02060, EC 5.4.2.10). Catalysed by phosphoglucosamine mutase: FIU66_10145.
(3) alpha-D-Glucosamine 1-phosphate => N-Acetyl-alpha-D-glucosamine 1-phosphate. Acetyl-CoA + alpha-D-Glucosamine 1-phosphate <=> CoA + N-Acetyl-alpha-D-glucosamine 1-phosphate (R05332, EC 2.3.1.157). Catalysed by bifunctional UDP-N-acetylglucosamine pyrophosphorylase / glucosamine-1-phosphate N-acetyltransferase: glmU (FIU66_03745).
(4) N-Acetyl-alpha-D-glucosamine 1-phosphate => UDP-N-acetyl-alpha-D-glucosamine. UTP + N-Acetyl-alpha-D-glucosamine 1-phosphate <=> Diphosphate + UDP-N-acetyl-alpha-D-glucosamine (R00416, EC 2.7.7.23). Catalysed by bifunctional UDP-N-acetylglucosamine pyrophosphorylase / glucosamine-1-phosphate N-acetyltransferase: glmU.
(5) UDP-N-acetyl-alpha-D-glucosamine => UDP-N-acetyl-3-(1-carboxyvinyl)-D-glucosamine. Phosphoenolpyruvate + UDP-N-acetyl-alpha-D-glucosamine <=> UDP-N-acetyl-3-(1-carboxyvinyl)-D-glucosamine + Orthophosphate (R00660, EC 2.5.1.7). Catalysed by UDP-N-acetylglucosamine 1-carboxyvinyltransferase: murA (FIU66_08800).
(6) UDP-N-acetyl-3-(1-carboxyvinyl)-D-glucosamine => UDP-N-acetylmuramate. UDP-N-acetylmuramate + NAD+ <=> UDP-N-acetyl-3-(1-carboxyvinyl)-D-glucosamine + NADH + H+ (R03191, EC 1.3.1.98). Catalysed by UDP-N-acetylmuramate dehydrogenase: murB (FIU66_09510). Alternatively: UDP-N-acetylmuramate + NADP+ <=> UDP-N-acetyl-3-(1-carboxyvinyl)-D-glucosamine + NADPH + H+ (R03192, EC 1.3.1.98). Catalysed by UDP-N-acetylmuramate dehydrogenase: murB.

Reaction sequence 2
(1) D-Fructose 6-phosphate <=> D-Mannose 6-phosphate. D-Mannose 6-phosphate <=> D-Fructose 6-phosphate (R00772, EC 5.3.1.8). Catalysed by mannose-1-phosphate guanylyltransferase / mannose-6-phosphate isomerase: FIU66_05670.
(2) D-Mannose 6-phosphate <=> D-Mannose 1-phosphate (R01818, EC 5.4.2.8). Catalysed by phosphomannomutase: FIU66_00620.
(3) D-Mannose 1-phosphate <=> GDP-mannose. GTP + D-Mannose 1-phosphate <=> Diphosphate + GDP-mannose (R00885, EC 2.7.7.13). Catalysed by mannose-1-phosphate guanylyltransferase / mannose-6-phosphate isomerase: FIU66_05670.

Reaction sequence 3
(1) UDP-glucose => UDP-glucuronate. UDP-glucose + H2O + 2 NAD+ <=> UDP-glucuronate + 2 NADH + 2 H+ (R00286, EC 1.1.1.22). Catalysed by UDPglucose 6-dehydrogenase: FIU66_10460.
(2) UDP-glucuronate <=> UDP-D-galacturonate (R01385, EC 5.1.3.6). Catalysed by UDP-glucuronate 4-epimerase: FIU66_16000.

Reaction sequence 4 (genes listed for only part of it)
(1) 1,6-Anhydro-N-acetyl-beta-muramate => N-Acetylmuramic acid 6-phosphate. ATP + 1,6-Anhydro-N-acetyl-beta-muramate + H2O <=> ADP + N-Acetylmuramic acid 6-phosphate (R12755, EC 2.7.1.170). Catalysed by anhydro-N-acetylmuramic acid kinase: FIU66_07825.
(2) N-Acetylmuramic acid 6-phosphate => N-Acetylmuramate. Reaction R11785. No gene is listed for this step.
(3) N-Acetylmuramate => N-Acetylmuramic acid alpha-1-phosphate. N-Acetylmuramate + ATP <=> N-Acetylmuramic acid alpha-1-phosphate + ADP (R11024, EC 2.7.1.221). Catalysed by N-acetylmuramate 1-kinase: tsaE (FIU66_00455).
(4) N-Acetylmuramic acid alpha-1-phosphate => UDP-N-acetylmuramate. N-Acetylmuramic acid alpha-1-phosphate + UTP <=> UDP-N-acetylmuramate + Diphosphate (R11025, EC 2.7.7.99). Catalysed by N-acetyl-alpha-D-muramate 1-phosphate uridylyltransferase: FIU66_00450.

Reaction sequence 5 (genes listed for only part of it)
(1) alpha-D-Glucose => alpha-D-Glucose 6-phosphate. ATP + alpha-D-Glucose <=> ADP + alpha-D-Glucose 6-phosphate (R01786, EC 2.7.1.2). Catalysed by glucokinase: FIU66_00125.
(2) alpha-D-Glucose 6-phosphate <=> D-Glucose 1-phosphate. Reaction R00959. No gene is listed for this step.
(3) D-Glucose 1-phosphate <=> UDP-glucose. UTP + D-Glucose 1-phosphate <=> Diphosphate + UDP-glucose (R00289, EC 2.7.7.9). Catalysed by UTP--glucose-1-phosphate uridylyltransferase: FIU66_00590.

Further reactions
UDP-glucuronate => UDP-D-xylose. UDP-glucuronate <=> UDP-D-xylose + CO2 (R01384, EC 4.1.1.35). Catalysed by UDP-glucuronate decarboxylase: FIU66_11630, FIU66_17830.
UDP-glucose <=> UDP-alpha-D-galactose (R00291, EC 5.1.3.2). Catalysed by UDP-glucose 4-epimerase: FIU66_11700, galE (FIU66_00595).
N-Acetyl-D-glucosamine 6-phosphate => D-Glucosamine 6-phosphate. N-Acetyl-D-glucosamine 6-phosphate + H2O <=> D-Glucosamine 6-phosphate + Acetate (R02059, EC 3.5.1.25). Catalysed by N-acetylglucosamine-6-phosphate deacetylase: nagA (FIU66_14235).
N-Acetyl-D-glucosamine => N-Acetyl-alpha-D-glucosamine 1-phosphate. N-Acetyl-D-glucosamine + ATP <=> N-Acetyl-alpha-D-glucosamine 1-phosphate + ADP (R08968, EC 2.7.1.162, 2.7.1.-). Catalysed by N-acetylmuramate 1-kinase: tsaE.
D-Glucosamine => D-Glucosamine 6-phosphate. ATP + D-Glucosamine <=> ADP + D-Glucosamine 6-phosphate (R01961, EC 2.7.1.8). Catalysed by glucosamine kinase: FIU66_02255.
Chitobiose => N-Acetyl-D-glucosamine. Chitobiose + H2O <=> 2 N-Acetyl-D-glucosamine (R00022, EC 3.2.1.52). Catalysed by beta-N-acetylhexosaminidase: nagZ (FIU66_12385).
N-Acetylmuramic acid 6-phosphate <=> N-Acetyl-D-glucosamine 6-phosphate. (R)-Lactate + N-Acetyl-D-glucosamine 6-phosphate <=> N-Acetylmuramic acid 6-phosphate + H2O (R08555, EC 4.2.1.126). Catalysed by N-acetylmuramic acid 6-phosphate etherase: FIU66_14220.
alpha-D-Glucose 6-phosphate <=> beta-D-Fructose 6-phosphate (R02740, EC 5.3.1.9). Catalysed by glucose-6-phosphate isomerase: FIU66_07945.
alpha-D-Glucose 6-phosphate <=> D-Fructose 6-phosphate (R13199, EC 5.3.1.9). Catalysed by glucose-6-phosphate isomerase: FIU66_07945.
D-Glucose 1-phosphate <=> ADP-glucose. ATP + D-Glucose 1-phosphate <=> Diphosphate + ADP-glucose (R00948, EC 2.7.7.27). Catalysed by glucose-1-phosphate adenylyltransferase: glgC (FIU66_13040), FIU66_04370.
UDP-glucose => UDP-6-sulfoquinovose. UDP-glucose + Sulfite <=> UDP-6-sulfoquinovose + H2O (R05775, EC 3.13.1.1). Catalysed by UDP-sulfoquinovose synthase: FIU66_09760.
1,4-beta-D-Xylan => D-Xylose. D-Xylose + 1,4-beta-D-Xylan <=> 1,4-beta-D-Xylan + H2O (R01433, EC 3.2.1.37). Catalysed by xylan 1,4-beta-xylosidase: FIU66_14525.
D-Mannose => D-Mannose 6-phosphate. Protein N(pi)-phospho-L-histidine + D-Mannose <=> Protein histidine + D-Mannose 6-phosphate (R02630, EC 2.7.1.191). Catalysed by mannose PTS system EIIA component: FIU66_11185.
GDP-L-fucose <=> GDP-4-dehydro-6-deoxy-D-mannose. GDP-L-fucose + NADP+ <=> GDP-4-dehydro-6-deoxy-D-mannose + NADPH + H+ (R05692, EC 1.1.1.271). Catalysed by GDP-L-fucose synthase: FIU66_11675.
D-Fructose => D-Fructose 6-phosphate. ATP + D-Fructose <=> ADP + D-Fructose 6-phosphate (R00760, EC 2.7.1.4). Catalysed by fructokinase: FIU66_06210.

Other genes on the map
gmd (FIU66_11670): GDP-mannose 4,6-dehydratase [K01711; EC 4.2.1.47]
FIU66_17805: SDR family NAD(P)-dependent oxidoreductase [K12454; EC 5.1.3.10]

Name of this pathway: Amino sugar and nucleotide sugar metabolism - Paracoccus sp. AK26
KEGG pathway paak00520
Class: Metabolism > Glycan biosynthesis and metabolism

Modules complete in this genome
UDP-GlcNAc biosynthesis, prokaryotes, Fru-6P => UDP-GlcNAc (M00909)
UDP-MurNAc biosynthesis, Fru-6P => UDP-MurNAc (M00995)
UDP-GlcA/GalA biosynthesis, UDP-Glc => UDP-GlcA => UDP-GalA (M00999)
GDP-Man biosynthesis, Fru-6P => GDP-Man (M01000)
